2702.458 (emmamglass/bacterialvaginosis_interactions): Glycerolipid metabolism
Organism: Gardnerella vaginalis
4 reactions and 6 genes.
The model file names no subsystems; reactions are grouped by the subsystem or pathway that their identifiers have in BiGG, VMH, KEGG or MetaCyc, so a group may be only a fragment of its pathway.
Gene identifiers with a prefix, such as gvg:HMPREF0421_20592, appear to be sequence matches in KEGG and can belong to other species.

reaction | equation | compartment | EC | gene rule | PMID
Sn-Glycerol-3-Phosphate Phosphohydrolase | Glycerol-3-phosphate + H2O -> Glycerol + Phosphate | cytosol | 3.1.3.21 | gvg:HMPREF0421_20592 or gom:D7316_01316 | -
Phosphatidylglycerol:Membrane-Derived-Oligosaccharide-D-Glucose Glycerophosphotransferase | Diglucosyl-diacylglycerol + Phosphatidylglycerol <-> Glycerophosphoglycoglycerolipid + 1,2-Diacyl-sn-glycerol | cytosol | 2.7.8.20 | ctet:BN906_02139 | -
ATP:1,2-diacylglycerol 3-phosphotransferase | 1,2-Diacyl-sn-glycerol + ATP <-> ADP + H+ + 1,2-diacyl-sn-glycerol 3-phosphate | cytosol | 2.7.1.107 | bdn:BBDE_0462 or apr:Apre_0330 | -
UDPglucose:1,2-diacylglycerol 3-D-glucosyltransferase | UDP-glucose + 1,2-Diacyl-sn-glycerol <-> Glcbeta1->3acyl2Gro + UDP | cytosol | 2.4.1.157, 2.4.1.336 | gvg:HMPREF0421_20434 | -